Cardiolipin Biosynthesis CL(11:0/19:0/i-19:0/i-22:0) (PW261638)

Organism: Mus musculus
Category: Metabolic
Propagated by homology from PW187138

Description
Cardiolipin (CL) is an important component of the inner mitochondrial membrane where it constitutes about 20% of the total lipid composition. It is essential for the optimal function of numerous enzymes that are involved in mitochondrial energy metabolism (Wikipedia). Cardiolipin biosynthesis occurs mainly in the mitochondria, but there also exists an alternative synthesis route for CDP-diacylglycerol that takes place in the endoplasmic reticulum. This second route may supplement this pathway. All membrane-localized enzymes are coloured dark green in the image. First, dihydroxyacetone phosphate (or glycerone phosphate) from glycolysis is used by the cytosolic enzyme glycerol-3-phosphate dehydrogenase [NAD(+)] to synthesize sn-glycerol 3-phosphate. Second, the mitochondrial outer membrane enzyme glycerol-3-phosphate acyltransferase esterifies an acyl-group to the sn-1 position of sn-glycerol 3-phosphate to form 1-acyl-sn-glycerol 3-phosphate (lysophosphatidic acid or LPA). Third, the enzyme 1-acyl-sn-glycerol-3-phosphate acyltransferase converts LPA into phosphatidic acid (PA or 1,2-diacyl-sn-glycerol 3-phosphate) by esterifying an acyl-group to the sn-2 position of the glycerol backbone. PA is then transferred to the inner mitochondrial membrane to continue cardiolipin synthesis. Fourth, magnesium-dependent phosphatidate cytidylyltransferase catalyzes the conversion of PA into CDP-diacylglycerol. Fifth, CDP-diacylglycerol--glycerol-3-phosphate 3-phosphatidyltransferase synthesizes phosphatidylglycerophosphate (PGP). Sixth, phosphatidylglycerophosphatase and protein-tyrosine phosphatase dephosphorylates PGP to form phosphatidylglycerol (PG). Last, cardiolipin synthase catalyzes the synthesis of cardiolipin by transferring a phosphatidyl group from a second CDP-diacylglycerol to PG. It requires a divalent metal cation cofactor.

Proteins
Glycerol-3-phosphate dehydrogenase [NAD(+)], cytoplasmic (Gpd1, P13707); Glycerol-3-phosphate dehydrogenase [NAD(+)], cytoplasmic (Gpd1, Q5DTS5); 1-Acyl-sn-glycerol-3-phosphate acyltransferase epsilon (Agpat5, Q9D1E8); 1-acyl-sn-glycerol-3-phosphate acyltransferase epsilon (Agpat5, Q8CGN6); Phosphatidate cytidylyltransferase 2 (Cds2, Q99L43); Phosphatidate cytidylyltransferase 2 (Cds2, Q6NSU1); CDP-diacylglycerol--glycerol-3-phosphate 3-phosphatidyltransferase, mitochondrial (Pgs1, Q8BHF7); CDP-diacylglycerol--glycerol-3-phosphate 3-phosphatidyltransferase, mitochondrial (Pgs1, Q8R4R7); Phosphatidylglycerophosphatase and protein-tyrosine phosphatase 1 (Ptpmt1, Q66GT5); Phosphatidylglycerophosphatase and protein-tyrosine phosphatase 1 (Ptpmt1, Q9D622); Glycerol-3-phosphate acyltransferase; Cardiolipin synthase

Genes in the diagram
Gpam, Crls1

Metabolites
CDP-DG(i-19:0/i-22:0); Coenzyme A; Cytidine monophosphate; Cytidine triphosphate; Dihydroxyacetone phosphate; Glycerol 3-phosphate; Hydrogen Ion; NAD; NADH; Nonadecanoyl-CoA; PG(16:0/16:0); Phosphate; Pyrophosphate; Undecanoyl-CoA; Water

Reactions among these elements
1. Dihydroxyacetone phosphate + NADH => Glycerol 3-phosphate + NAD; enzyme: Glycerol-3-phosphate dehydrogenase [NAD(+)], cytoplasmic (Gpd1)